A KEGG organism pathway
Organism: Microbacterium oxydans (Prokaryotes > Bacteria > Actinomycetota > Microbacterium) (part 2 of 3)
The steps and any description are KEGG's general ones. This genome's genes are matched to them by orthology.

Reaction sequence 15:
(9) Demethylmenaquinol <=> Menaquinol. Demethylmenaquinol + S-Adenosyl-L-methionine <=> Menaquinol + S-Adenosyl-L-homocysteine (R09736, EC 2.1.1.163). Catalysed by demethylmenaquinone methyltransferase / 2-methoxy-6-polyprenyl-1,4-benzoquinol methylase: menG_2 (CVS54_03045).

Reaction sequence 16 (genes listed for only part of it):
(1) D-Glucose 1-phosphate <=> ADP-glucose. ATP + D-Glucose 1-phosphate <=> Diphosphate + ADP-glucose (R00948, EC 2.7.7.27). Catalysed by glucose-1-phosphate adenylyltransferase: glgC (CVS54_01712).
(2) ADP-glucose <=> Amylose. Reaction R02421. No gene is listed for this step.
(3) Amylose <=> Starch (R02110, EC 2.4.1.18). Catalysed by 1,4-alpha-glucan branching enzyme: glgB (CVS54_01989).
(4) Starch <=> Maltodextrin. Starch + n H2O <=> (n+1) Maltodextrin (R11261, EC 3.2.1.68). Catalysed by isoamylase: glgX_2 (CVS54_03801).
(5) Maltodextrin <=> 1-alpha-D-[(1->4)-alpha-D-Glucosyl](n-1)-alpha-D-glucopyranoside (R01824, EC 5.4.99.15). Catalysed by (1->4)-alpha-D-glucan 1-alpha-D-glucosylmutase: treY (CVS54_03802).
(6) 1-alpha-D-[(1->4)-alpha-D-Glucosyl](n-1)-alpha-D-glucopyranoside <=> alpha,alpha-Trehalose. 1-alpha-D-[(1->4)-alpha-D-Glucosyl](n-1)-alpha-D-glucopyranoside + H2O <=> alpha,alpha-Trehalose + Maltodextrin (R11256, EC 3.2.1.141). Catalysed by maltooligosyltrehalose trehalohydrolase: treZ (CVS54_03803).

Reaction sequence 17 (genes listed for only part of it):
(1) Chorismate <=> Anthranilate. Reaction R00985 or R00986. No gene is listed for this step.
(2) Anthranilate <=> N-(5-Phospho-D-ribosyl)anthranilate. N-(5-Phospho-D-ribosyl)anthranilate + Diphosphate <=> Anthranilate + 5-Phospho-alpha-D-ribose 1-diphosphate (R01073, EC 2.4.2.18). Catalysed by anthranilate phosphoribosyltransferase: trpD (CVS54_01521).
(3) N-(5-Phospho-D-ribosyl)anthranilate <=> 1-(2-Carboxyphenylamino)-1-deoxy-D-ribulose 5-phosphate (R03509, EC 5.3.1.24). Catalysed by phosphoribosyl isomerase A: hisA.
(4) 1-(2-Carboxyphenylamino)-1-deoxy-D-ribulose 5-phosphate <=> Indoleglycerol phosphate. 1-(2-Carboxyphenylamino)-1-deoxy-D-ribulose 5-phosphate <=> Indoleglycerol phosphate + CO2 + H2O (R03508, EC 4.1.1.48). Catalysed by indole-3-glycerol phosphate synthase: trpC (CVS54_01879).
(5) Indoleglycerol phosphate <=> L-Tryptophan. L-Serine + Indoleglycerol phosphate <=> L-Tryptophan + D-Glyceraldehyde 3-phosphate + H2O (R02722, EC 4.2.1.20). Catalysed by tryptophan synthase alpha chain: trpA (CVS54_01881); tryptophan synthase beta chain: trpB (CVS54_01880).

Reaction sequence 18 (genes listed for only part of it):
(1) L-Valine <=> 3-Methyl-2-oxobutanoic acid. Reaction R01214 (ilvE), as in step 5 of reaction sequence 1.
(2) 3-Methyl-2-oxobutanoic acid <=> 2-Dehydropantoate. 5,10-Methylenetetrahydrofolate + 3-Methyl-2-oxobutanoic acid + H2O <=> Tetrahydrofolate + 2-Dehydropantoate (R01226, EC 2.1.2.11). Catalysed by 3-methyl-2-oxobutanoate hydroxymethyltransferase: panB (CVS54_00312).
(3) 2-Dehydropantoate <=> (R)-Pantoate. Reaction R02472. No gene is listed for this step.
(4) New starting compound: L-Aspartate <=> beta-Alanine. L-Aspartate <=> beta-Alanine + CO2 (R00489, EC 4.1.1.15). Catalysed by glutamate decarboxylase: gadB (CVS54_02264).
(5) (R)-Pantoate + beta-Alanine <=> Pantothenate. ATP + (R)-Pantoate + beta-Alanine <=> AMP + Diphosphate + Pantothenate (R02473, EC 6.3.2.1). Catalysed by pantoate--beta-alanine ligase: panC (CVS54_00311).

Reaction sequence 19:
(1) Chorismate <=> Prephenate (R01715, EC 5.4.99.5). Catalysed by chorismate mutase: tyrA_1 (CVS54_00130).
(2) Prephenate <=> Phenylpyruvate. Prephenate <=> Phenylpyruvate + H2O + CO2 (R01373, EC 4.2.1.51). Catalysed by prephenate dehydratase: pheA (CVS54_03252).
(3) Phenylpyruvate <=> L-Phenylalanine. L-Phenylalanine + 2-Oxoglutarate <=> Phenylpyruvate + L-Glutamate (R00694, EC 2.6.1.1, 2.6.1.9). Catalysed by aspartate aminotransferase: CVS54_02967; histidinol-phosphate aminotransferase: hisC_1, pat_1, pat_2.

Further reactions:
- OPC8-CoA <=> trans-2-Enoyl-OPC8-CoA. OPC8-CoA + FAD <=> trans-2-Enoyl-OPC8-CoA + FADH2 (R07888, EC 1.3.3.6). Catalysed by acyl-CoA oxidase: fadE (CVS54_00613).
- 3-Oxo-OPC8-CoA <=> OPC6-CoA. OPC6-CoA + Acetyl-CoA <=> CoA + 3-Oxo-OPC8-CoA (R07891, EC 2.3.1.16). Catalysed by acetyl-CoA acyltransferase: fadA5 (CVS54_03297), fadA (CVS54_01793).
- OPC6-CoA <=> trans-2-Enoyl-OPC6-CoA. OPC6-CoA + FAD <=> trans-2-Enoyl-OPC6-CoA + FADH2 (R07892, EC 1.3.3.6). Catalysed by acyl-CoA oxidase: fadE.
- 3-Oxo-OPC6-CoA <=> OPC4-CoA. OPC4-CoA + Acetyl-CoA <=> CoA + 3-Oxo-OPC6-CoA (R07895, EC 2.3.1.16). Catalysed by acetyl-CoA acyltransferase: fadA5, fadA.
- OPC4-CoA <=> trans-2-Enoyl-OPC4-CoA. OPC4-CoA + FAD <=> trans-2-Enoyl-OPC4-CoA + FADH2 (R07896, EC 1.3.3.6). Catalysed by acyl-CoA oxidase: fadE.
- 3-Oxo-OPC4-CoA <=> (+)-7-Isojasmonic acid CoA. (+)-7-Isojasmonic acid CoA + Acetyl-CoA <=> CoA + 3-Oxo-OPC4-CoA (R07899, EC 2.3.1.16). Catalysed by acetyl-CoA acyltransferase: fadA5, fadA.
- Geranylgeranyl diphosphate <=> Prephytoene diphosphate. 2 Geranylgeranyl diphosphate <=> Diphosphate + Prephytoene diphosphate (R02065, EC 2.5.1.32). Catalysed by 15-cis-phytoene synthase: crtB (CVS54_02759).
- Prephytoene diphosphate <=> 15-cis-Phytoene. Prephytoene diphosphate <=> Diphosphate + 15-cis-Phytoene (R04218, EC 2.5.1.32). Catalysed by 15-cis-phytoene synthase: crtB.
- Acetyl-CoA <=> Acetoacetyl-CoA. 2 Acetyl-CoA <=> CoA + Acetoacetyl-CoA (R00238, EC 2.3.1.16, 2.3.1.9). Catalysed by acetyl-CoA C-acetyltransferase: CVS54_02106, fadA5; acetyl-CoA acyltransferase: fadA5, fadA.
- Chorismate <=> 2-Amino-2-deoxyisochorismate. 2-Amino-2-deoxyisochorismate + L-Glutamate <=> Chorismate + L-Glutamine (R08956, EC 2.6.1.86). Catalysed by 2-amino-4-deoxychorismate synthase: trpE (CVS54_02214).
- 2-Phosphoglycolate <=> Glycolate. 2-Phosphoglycolate + H2O <=> Glycolate + Orthophosphate (R01334, EC 3.1.3.18). Catalysed by phosphoglycolate phosphatase: CVS54_00068.
- Glycolate + Oxygen <=> Glyoxylate + Hydrogen peroxide (R00475, EC 1.1.3.15). Catalysed by glycolate dehydrogenase FAD-linked subunit: CVS54_01093.
- Hydrogen peroxide <=> Oxygen. 2 Hydrogen peroxide <=> Oxygen + 2 H2O (R00009, EC 1.11.1.6). Catalysed by catalase: katA (CVS54_03632).
- Glycine <=> L-Serine. 5,10-Methylenetetrahydrofolate + Glycine + H2O <=> Tetrahydrofolate + L-Serine (R00945, EC 2.1.2.1). Catalysed by glycine hydroxymethyltransferase: glyA1 (CVS54_01098).
- Glycine <=> Ammonia. Glycine + Tetrahydrofolate + NAD+ <=> 5,10-Methylenetetrahydrofolate + Ammonia + CO2 + NADH + H+ (R01221, EC 1.4.1.27). Catalysed by glycine cleavage system P protein (glycine dehydrogenase): gcvP (CVS54_02478); glycine cleavage system P protein (glycine dehydrogenase) subunit 1: gcvPA (CVS54_00394); glycine cleavage system P protein (glycine dehydrogenase) subunit 2: gcvPB (CVS54_00395); dihydrolipoyl dehydrogenase: lpdC (CVS54_01462), pdhD (CVS54_01765); glycine cleavage system T protein (aminomethyltransferase): gcvT_1 (CVS54_02480); glycine cleavage system H protein: gcvH (CVS54_02479).
- 2-Methoxy-6-all-trans-polyprenyl-1,4-benzoquinol <=> 5-Methoxy-2-methyl-3-(all-trans-polyprenyl)benzene-1,4-diol. S-Adenosyl-L-methionine + 2-Methoxy-6-all-trans-polyprenyl-1,4-benzoquinol <=> S-Adenosyl-L-homocysteine + 5-Methoxy-2-methyl-3-(all-trans-polyprenyl)benzene-1,4-diol (R09737, EC 2.1.1.201). Catalysed by demethylmenaquinone methyltransferase / 2-methoxy-6-polyprenyl-1,4-benzoquinol methylase: menG_2.
- D-Fructose 6-phosphate <=> D-Mannose 6-phosphate. D-Mannose 6-phosphate <=> D-Fructose 6-phosphate (R00772, EC 5.3.1.8). Catalysed by mannose-6-phosphate isomerase: manA (CVS54_02349).
- D-Mannose 6-phosphate <=> D-Mannose 1-phosphate (R01818, EC 5.4.2.8). Catalysed by phosphomannomutase: CVS54_01251.
- D-Mannose 1-phosphate <=> GDP-mannose. GTP + D-Mannose 1-phosphate <=> Diphosphate + GDP-mannose (R00885, EC 2.7.7.13). Catalysed by mannose-1-phosphate guanylyltransferase: rfbM (CVS54_01231).
- L-Galactose <=> L-Galactono-1,4-lactone. L-Galactose + NAD+ <=> L-Galactono-1,4-lactone + NADH + H+ (R07675, EC 1.1.1.122). Catalysed by D-threo-aldose 1-dehydrogenase: fdh_2 (CVS54_03332).
- Isopenicillin N <=> Penicillin N (R04147, EC 5.1.1.17). Catalysed by isopenicillin-N epimerase: cefD (CVS54_03345).
- Anthraniloyl-CoA <=> 2-Methylquinolin-4-ol. Anthraniloyl-CoA + 2 Malonyl-CoA <=> 2-Methylquinolin-4-ol + 3 CO2 + 3 CoA (R12049, EC 2.3.1.-). Catalysed by acyl carrier protein: acpP (CVS54_01724).
- Indoleglycerol phosphate <=> Indole. Indoleglycerol phosphate <=> Indole + D-Glyceraldehyde 3-phosphate (R02340, EC 4.2.1.20). Catalysed by tryptophan synthase alpha chain: trpA; tryptophan synthase beta chain: trpB.
- L-Methionine <=> S-Adenosyl-L-methionine. Orthophosphate + Diphosphate + S-Adenosyl-L-methionine <=> ATP + L-Methionine + H2O (R00177, EC 2.5.1.6). Catalysed by S-adenosylmethionine synthetase: metK (CVS54_01868).
- L-Arogenate <=> L-Phenylalanine. L-Arogenate <=> L-Phenylalanine + H2O + CO2 (R00691, EC 4.2.1.51). Catalysed by prephenate dehydratase: pheA.
- trans,trans-Farnesyl diphosphate <=> di-trans,poly-cis-Undecaprenyl diphosphate. trans,trans-Farnesyl diphosphate + 8 Isopentenyl diphosphate <=> di-trans,poly-cis-Undecaprenyl diphosphate + 8 Diphosphate (R06447, EC 2.5.1.31). Catalysed by undecaprenyl diphosphate synthase: CVS54_01664.
- Acyl-carrier protein + Malonyl-CoA <=> Malonyl-[acyl-carrier protein]. Malonyl-CoA + Acyl-carrier protein <=> CoA + Malonyl-[acyl-carrier protein] (R01626, EC 2.3.1.39). Catalysed by [acyl-carrier-protein] S-malonyltransferase: fabD (CVS54_01726).
- Acetyl-CoA <=> Malonyl-CoA. ATP + Acetyl-CoA + HCO3- <=> ADP + Orthophosphate + Malonyl-CoA (R00742, EC 6.4.1.2). Catalysed by acetyl-CoA/propionyl-CoA/long-chain acyl-CoA carboxylase, biotin carboxylase, biotin carboxyl carrier protein: accC_1 (CVS54_00513), accC_2 (CVS54_01254).
- Acetaldehyde <=> Acetate. Acetaldehyde + NAD+ + H2O <=> Acetate + NADH + H+ (R00710, EC 1.2.1.3). Catalysed by aldehyde dehydrogenase (NAD+): aldA (CVS54_01565).
- Acetate <=> Acetyl-CoA. ATP + Acetate + CoA <=> AMP + Diphosphate + Acetyl-CoA (R00235, EC 6.2.1.1). Catalysed by acetyl-CoA synthetase: acsA_1 (CVS54_01531), acsA_2 (CVS54_02860), acsA_4 (CVS54_03619).
- Propanoyl-CoA + Acetyl-CoA <=> 2-Methylacetoacetyl-CoA. Propanoyl-CoA + Acetyl-CoA <=> CoA + 2-Methylacetoacetyl-CoA (R00927, EC 2.3.1.16). Catalysed by acetyl-CoA acyltransferase: fadA5, fadA.
- cis-beta-D-Glucosyl-2-hydroxycinnamate <=> cis-2-Hydroxycinnamate. cis-beta-D-Glucosyl-2-hydroxycinnamate + H2O <=> cis-2-Hydroxycinnamate + D-Glucose (R04998, EC 3.2.1.21). Catalysed by beta-glucosidase: CVS54_00483, CVS54_00609, CVS54_02179; beta-glucosidase: bglA_1 (CVS54_00502), bglA_2 (CVS54_01634), bglB_2 (CVS54_02656).
- Acetaldehyde <=> Acetate. Acetaldehyde + NADP+ + H2O <=> Acetate + NADPH + H+ (R00711, EC 1.2.1.-). Catalysed by aldehyde dehydrogenase: CVS54_03796.
- Malonyl-CoA <=> Dodecanoyl-[acyl-carrier protein]. Malonyl-CoA + Acetyl-CoA <=> Dodecanoyl-[acyl-carrier protein] (R11671). Catalysed by 3-oxoacyl-[acyl-carrier protein] reductase: fabG_1 (CVS54_00235), fabG_2 (CVS54_00243), fabG1 (CVS54_01709), CVS54_02625; [acyl-carrier-protein] S-malonyltransferase: fabD.
- L-Aspartate <=> Oxaloacetate. L-Aspartate + 2-Oxoglutarate <=> Oxaloacetate + L-Glutamate (R00355, EC 2.6.1.1). Catalysed by aspartate aminotransferase: CVS54_02967.
- Phosphoenolpyruvate + Glycerone <=> Pyruvate + Glycerone phosphate (R01012, EC 2.7.1.121). Catalysed by phosphoenolpyruvate---glycerone phosphotransferase subunit DhaK: dhaK (CVS54_01131).
- Pyruvate <=> Phosphoenolpyruvate. ATP + Pyruvate <=> ADP + Phosphoenolpyruvate (R00200, EC 2.7.1.40). Catalysed by pyruvate kinase: pyk (CVS54_01885).
- Pyruvate <=> Acetyl-CoA. Pyruvate + CoA + NAD+ <=> Acetyl-CoA + CO2 + NADH + H+ (R00209, EC 1.2.1.104). Catalysed by pyruvate dehydrogenase E1 component: aceE (CVS54_01728); dihydrolipoyl dehydrogenase: lpdC, pdhD; pyruvate dehydrogenase E2 component (dihydrolipoyllysine-residue acetyltransferase): aceF (CVS54_01764).
- Oxaloacetate <=> Phosphoenolpyruvate. GTP + Oxaloacetate <=> GDP + Phosphoenolpyruvate + CO2 (R00431, EC 4.1.1.32). Catalysed by phosphoenolpyruvate carboxykinase (GTP): pckG (CVS54_02597).
- Oxaloacetate <=> Phosphoenolpyruvate. ITP + Oxaloacetate <=> IDP + Phosphoenolpyruvate + CO2 (R00726, EC 4.1.1.32). Catalysed by phosphoenolpyruvate carboxykinase (GTP): pckG.
- Dopamine <=> 3,4-Dihydroxyphenylacetaldehyde. Dopamine + H2O + Oxygen <=> 3,4-Dihydroxyphenylacetaldehyde + Ammonia + Hydrogen peroxide (R04300, EC 1.4.3.21). Catalysed by primary-amine oxidase: CVS54_02624.
- L-Tyrosine <=> 3-(4-Hydroxyphenyl)pyruvate. L-Tyrosine + 2-Oxoglutarate <=> 3-(4-Hydroxyphenyl)pyruvate + L-Glutamate (R00734, EC 2.6.1.1, 2.6.1.9). Catalysed by aspartate aminotransferase: CVS54_02967; histidinol-phosphate aminotransferase: hisC_1, pat_1, pat_2.
- Isopentenyl diphosphate + Geranyl diphosphate <=> 2-cis,6-trans-Farnesyl diphosphate. Geranyl diphosphate + Isopentenyl diphosphate <=> 2-cis,6-trans-Farnesyl diphosphate + Diphosphate (R08528, EC 2.5.1.68). Catalysed by short-chain Z-isoprenyl diphosphate synthase: CVS54_02528.
- Dimethylallyl diphosphate <=> tRNA containing 6-isopentenyladenosine. Dimethylallyl diphosphate + tRNA adenine <=> Diphosphate + tRNA containing 6-isopentenyladenosine (R01122, EC 2.5.1.75). Catalysed by tRNA dimethylallyltransferase: miaA (CVS54_02125).
- Dimethylallyl diphosphate <=> 1-Hydroxy-2-methyl-2-butenyl 4-diphosphate. Dimethylallyl diphosphate + 2 Oxidized ferredoxin + H2O <=> 1-Hydroxy-2-methyl-2-butenyl 4-diphosphate + 2 Reduced ferredoxin + 2 H+ (R08210, EC 1.17.7.4). Catalysed by 4-hydroxy-3-methylbut-2-en-1-yl diphosphate reductase: ispH1.
- Menaquinone <=> Menaquinol. Menaquinone + H+ + NADH <=> Menaquinol + NAD+ (R02964, EC 1.6.5.2). Catalysed by NAD(P)H dehydrogenase (quinone): qorB (CVS54_00952).
- 6-Amino-6-deoxyfutalosine <=> Futalosine. 6-Amino-6-deoxyfutalosine + H2O <=> Futalosine + Ammonia (R10695, EC 3.5.4.40). Catalysed by aminodeoxyfutalosine deaminase: atzA (CVS54_03661).
- Phylloquinol <=> Phylloquinone. Phylloquinone + NADH + H+ <=> Phylloquinol + NAD+ (R03816, EC 1.6.5.2). Catalysed by NAD(P)H dehydrogenase (quinone): qorB.
- L-Valine <=> 3-Methyl-2-oxobutanoic acid. L-Valine + Pyruvate <=> 3-Methyl-2-oxobutanoic acid + L-Alanine (R01215, EC 2.6.1.66). Catalysed by alanine-synthesizing transaminase: aspC_1 (CVS54_02325), aspC_2 (CVS54_03164).
- 2-Oxoglutarate <=> Succinyl-CoA. 2-Oxoglutarate + CoA + NAD+ <=> Succinyl-CoA + CO2 + NADH + H+ (R08549, EC 1.2.1.105). Catalysed by dihydrolipoyl dehydrogenase: lpdC, pdhD; multifunctional 2-oxoglutarate metabolism enzyme: kgd (CVS54_02310).
- L-Glutamate <=> 2-Oxoglutarate. 2 L-Glutamate + NADP+ <=> L-Glutamine + 2-Oxoglutarate + NADPH + H+ (R00114, EC 1.4.1.13). Catalysed by glutamate synthase (NADPH) large chain: gltB (CVS54_01883); glutamate synthase (NADPH) small chain: gltD (CVS54_01884).
- L-Glutamate <=> L-Glutamyl 5-phosphate. ATP + L-Glutamate <=> ADP + L-Glutamyl 5-phosphate (R00239, EC 2.7.2.11). Catalysed by glutamate 5-kinase: proB (CVS54_01593).
- L-Glutamate <=> N-Acetyl-L-glutamate. Acetyl-CoA + L-Glutamate <=> CoA + N-Acetyl-L-glutamate (R00259, EC 2.3.1.1). Catalysed by amino-acid N-acetyltransferase: argA (CVS54_03241); glutamate N-acetyltransferase / amino-acid N-acetyltransferase: argJ (CVS54_01342).
- N-Acetyl-L-glutamate <=> N-Acetyl-L-glutamate 5-phosphate. ATP + N-Acetyl-L-glutamate <=> ADP + N-Acetyl-L-glutamate 5-phosphate (R02649, EC 2.7.2.8). Catalysed by acetylglutamate kinase: argB (CVS54_01343).
- Uroporphyrinogen I <=> Coproporphyrinogen I. Uroporphyrinogen I <=> Coproporphyrinogen I + 4 CO2 (R04972, EC 4.1.1.37). Catalysed by uroporphyrinogen decarboxylase: hemE.
- Coproporphyrinogen III <=> Coproporphyrin III. Coproporphyrinogen III + 3 Oxygen <=> Coproporphyrin III + 3 Hydrogen peroxide (R04178, EC 1.3.3.15). Catalysed by protoporphyrinogen/coproporphyrinogen III oxidase: hemY.
- Heme <=> Heme O. Heme + H2O + trans,trans-Farnesyl diphosphate <=> Heme O + Diphosphate (R07411, EC 2.5.1.141). Catalysed by heme o synthase: ctaB_1 (CVS54_01685), ctaB_2 (CVS54_03155).
- Heme O <=> Heme A. Heme O + H2O + 2 Acceptor <=> Heme A + 2 Reduced acceptor (R07412, EC 1.17.99.9). Catalysed by heme a synthase: ctaA (CVS54_01687).
- Heme <=> Biliverdin. Heme + 6 Reduced ferredoxin + 3 Oxygen + 6 H+ <=> Biliverdin + Fe2+ + CO + 6 Oxidized ferredoxin + 3 H2O (R11579, EC 1.14.15.20). Catalysed by heme oxygenase (biliverdin-producing, ferredoxin): pbsA1 (CVS54_03565).
- 3-Phospho-D-glycerate <=> 3-Phospho-D-glyceroyl phosphate. ATP + 3-Phospho-D-glycerate <=> ADP + 3-Phospho-D-glyceroyl phosphate (R01512, EC 2.7.2.3). Catalysed by phosphoglycerate kinase: pgk (CVS54_01552).
- 3-Phospho-D-glycerate <=> 3-Phosphonooxypyruvate. 3-Phospho-D-glycerate + NAD+ <=> 3-Phosphonooxypyruvate + NADH + H+ (R01513, EC 1.1.1.95). Catalysed by D-3-phosphoglycerate dehydrogenase / 2-oxoglutarate reductase: serA_2 (CVS54_00245), serA_3 (CVS54_02084), CVS54_03321.
- L-Serine <=> Pyruvate. L-Serine <=> Pyruvate + Ammonia (R00220, EC 4.3.1.17, 4.3.1.19). Catalysed by L-serine dehydratase: sdaA (CVS54_00806); threonine dehydratase: tdcB (CVS54_02533).
- L-Serine <=> O-Phospho-L-serine. O-Phospho-L-serine + H2O <=> L-Serine + Orthophosphate (R00582, EC 3.1.3.3). Catalysed by phosphoserine phosphatase: serB (CVS54_01711).
- O-Phospho-L-serine <=> 3-Phosphonooxypyruvate. O-Phospho-L-serine + 2-Oxoglutarate <=> 3-Phosphonooxypyruvate + L-Glutamate (R04173, EC 2.6.1.52). Catalysed by phosphoserine aminotransferase: serC (CVS54_02769).
- L-Serine <=> L-Cysteine. L-Serine + Hydrogen sulfide <=> L-Cysteine + H2O (R00891, EC 4.2.1.22). Catalysed by cystathionine beta-synthase: cbs (CVS54_02913).
- L-Serine <=> L-Cystathionine. L-Serine + L-Homocysteine <=> L-Cystathionine + H2O (R01290, EC 4.2.1.22). Catalysed by cystathionine beta-synthase: cbs.
- L-Cystathionine <=> L-Homocysteine. L-Cystathionine + H2O <=> L-Homocysteine + Ammonia + Pyruvate (R01286, EC 4.4.1.13). Catalysed by cysteine-S-conjugate beta-lyase: CVS54_00265, CVS54_01693.
- 2-(2'-Methylthio)ethylmalic acid <=> 3-(2'-Methylthio)ethylmalic acid (R08620, EC 4.2.1.170). Catalysed by 3-isopropylmalate/(R)-2-methylmalate dehydratase large subunit: leuC.
- 2-Oxo-5-methylthiopentanoic acid <=> Homomethionine. 2-Oxo-5-methylthiopentanoic acid + L-Amino acid <=> Homomethionine + 2-Oxo acid (R08622, EC 2.6.1.-). Catalysed by branched-chain amino acid aminotransferase: ilvE.
- L-Homocysteine <=> L-Methionine. 5-Methyltetrahydropteroyltri-L-glutamate + L-Homocysteine <=> Tetrahydropteroyltri-L-glutamate + L-Methionine (R04405, EC 2.1.1.14). Catalysed by 5-methyltetrahydropteroyltriglutamate--homocysteine methyltransferase: xecA1 (CVS54_03222).
- D-Glycerate <=> 2-Phospho-D-glycerate. D-Glycerate + ATP <=> 2-Phospho-D-glycerate + ADP (R08572, EC 2.7.1.165). Catalysed by glycerate 2-kinase: glxK (CVS54_02973), garK (CVS54_03254).
- 2-Phospho-D-glycerate <=> Phosphoenolpyruvate. 2-Phospho-D-glycerate <=> Phosphoenolpyruvate + H2O (R00658, EC 4.2.1.11). Catalysed by enolase 1/2/3: eno (CVS54_02547).
- 2-Phospho-D-glycerate <=> 3-Phospho-D-glycerate (R01518, EC 5.4.2.11). Catalysed by 2,3-bisphosphoglycerate-dependent phosphoglycerate mutase: gpmA_2 (CVS54_02812); 2,3-bisphosphoglycerate-dependent phosphoglycerate mutase: pspA_2 (CVS54_02013).
- Ammonia <=> L-Glutamine. L-Glutamine + H2O <=> L-Glutamate + Ammonia (R00256, EC 3.5.1.2, 6.3.5.5). Catalysed by glutaminase: glsA1 (CVS54_02467); carbamoyl-phosphate synthase large subunit: carB_2, carB_3; carbamoyl-phosphate synthase small subunit: carA; phosphoribosylformylglycinamidine synthase subunit PurQ / glutaminase: purQ (CVS54_00496).
- Acarbose <=> Acarbose 7IV-phosphate. ATP + Acarbose <=> ADP + Acarbose 7IV-phosphate (R11184, EC 2.7.1.187). Catalysed by acarbose 7IV-phosphotransferase: acbK (CVS54_01240).
- L-Proline <=> (S)-1-Pyrroline-5-carboxylate. L-Proline + NAD+ <=> (S)-1-Pyrroline-5-carboxylate + NADH + H+ (R01248, EC 1.5.1.2). Catalysed by pyrroline-5-carboxylate reductase: proC_2 (CVS54_00865).
- L-Proline <=> (S)-1-Pyrroline-5-carboxylate. L-Proline + NADP+ <=> (S)-1-Pyrroline-5-carboxylate + NADPH + H+ (R01251, EC 1.5.1.2). Catalysed by pyrroline-5-carboxylate reductase: proC_2.
- L-Proline <=> (S)-1-Pyrroline-5-carboxylate. L-Proline + Quinone <=> (S)-1-Pyrroline-5-carboxylate + Hydroquinone (R01253, EC 1.5.5.2). Catalysed by RHH-type transcriptional regulator, proline utilization regulon repressor / proline dehydrogenase / delta 1-pyrroline-5-carboxylate dehydrogenase: putA_1 (CVS54_03290), putA_2 (CVS54_03446).
- ATP + Glycerol <=> ADP + sn-Glycerol 3-phosphate (R00847, EC 2.7.1.30). Catalysed by glycerol kinase: glpK (CVS54_02022).
- Links sn-Glycerol 3-phosphate and Glycerol. sn-Glycerol 3-phosphate + H2O <=> Glycerol + Orthophosphate (R00841, EC 3.1.3.21). Catalysed by glycerol-1-phosphatase: CVS54_01361.
- Links D-Glyceraldehyde and D-Glycerate. D-Glyceraldehyde + NAD+ + H2O <=> D-Glycerate + NADH + H+ (R01752, EC 1.2.1.3). Catalysed by aldehyde dehydrogenase (NAD+): aldA.
- Phosphatidate <=> CDP-diacylglycerol. CTP + Phosphatidate <=> Diphosphate + CDP-diacylglycerol (R01799, EC 2.7.7.41). Catalysed by phosphatidate cytidylyltransferase: cdsA (CVS54_01997).
- Phosphatidate <=> 1-Acyl-sn-glycerol 3-phosphate. Phosphatidate + CoA <=> 1-Acyl-sn-glycerol 3-phosphate + Acyl-CoA (R02241, EC 2.3.1.51). Catalysed by 1-acyl-sn-glycerol-3-phosphate acyltransferase: plsC_1 (CVS54_01472), aas (CVS54_02221).
- Phosphatidylcholine <=> 1,2-Diacyl-sn-glycerol. Phosphatidylcholine + H2O <=> 1,2-Diacyl-sn-glycerol + Choline phosphate (R01312, EC 3.1.4.3). Catalysed by phospholipase C: plcC (CVS54_03814).
- 1,2-Diacyl-sn-glycerol <=> Phosphatidate. ATP + 1,2-Diacyl-sn-glycerol <=> ADP + Phosphatidate (R02240, EC 2.7.1.107). Catalysed by diacylglycerol kinase (ATP): dagK_1 (CVS54_00347), dagK_2 (CVS54_00711), dagK_3 (CVS54_01755), dagK_4 (CVS54_01789).
- Phosphatidylethanolamine <=> 1,2-Diacyl-sn-glycerol. Phosphatidylethanolamine + H2O <=> 1,2-Diacyl-sn-glycerol + Ethanolamine phosphate (R02052, EC 3.1.4.3). Catalysed by phospholipase C: plcC.
- ADP <=> ATP. ATP + NDP <=> ADP + Nucleoside triphosphate (R00331, EC 2.7.4.6). Catalysed by nucleoside-diphosphate kinase: ndkA (CVS54_01586).
- L-Ornithine <=> L-Glutamate 5-semialdehyde. L-Ornithine + 2-Oxoglutarate <=> L-Glutamate 5-semialdehyde + L-Glutamate (R00667, EC 2.6.1.13). Catalysed by ornithine--oxo-acid transaminase: rocD (CVS54_03285).
- L-Glutamate 5-semialdehyde <=> L-Glutamyl 5-phosphate. L-Glutamate 5-semialdehyde + Orthophosphate + NADP+ <=> L-Glutamyl 5-phosphate + NADPH + H+ (R03313, EC 1.2.1.41). Catalysed by glutamate-5-semialdehyde dehydrogenase: proA (CVS54_01594).
- N-Acetyl-L-glutamate 5-semialdehyde <=> N-Acetyl-L-glutamate 5-phosphate. N-Acetyl-L-glutamate 5-semialdehyde + Orthophosphate + NADP+ <=> N-Acetyl-L-glutamate 5-phosphate + NADPH + H+ (R03443, EC 1.2.1.38). Catalysed by N-acetyl-gamma-glutamyl-phosphate reductase: argC (CVS54_01341).
- N-Methylputrescine <=> 1-Methylpyrrolinium. N-Methylputrescine + Oxygen + H+ <=> 1-Methylpyrrolinium + Hydrogen peroxide + Ammonia (R04027, EC 1.4.3.21). Catalysed by primary-amine oxidase: CVS54_02624.
- sn-Glycerol 3-phosphate <=> Glycerone phosphate. sn-Glycerol 3-phosphate + NAD+ <=> Glycerone phosphate + NADH + H+ (R00842, EC 1.1.1.94). Catalysed by glycerol-3-phosphate dehydrogenase (NAD(P)+): gpsA (CVS54_02047).
- sn-Glycerol 3-phosphate <=> Glycerone phosphate. sn-Glycerol 3-phosphate + NADP+ <=> Glycerone phosphate + NADPH + H+ (R00844, EC 1.1.1.94). Catalysed by glycerol-3-phosphate dehydrogenase (NAD(P)+): gpsA.
- sn-Glycerol 3-phosphate <=> Glycerone phosphate. sn-Glycerol 3-phosphate + FAD <=> Glycerone phosphate + FADH2 (R00848, EC 1.1.5.3). Catalysed by glycerol-3-phosphate dehydrogenase: glpD1 (CVS54_01786), glpD (CVS54_02020).

The pathway described above: Biosynthesis of secondary metabolites - Microbacterium oxydans
KEGG pathway moy01110
